A KEGG organism pathway
Organism: Aeromonas dhakensis (Prokaryotes > Bacteria > other Gammaproteobacteria > Aeromonas) (part 2 of 2)
The steps and any description are KEGG's general ones. This genome's genes are matched to them by orthology.

Further reactions:
- 3-(Methylthio)propanoate <=> 3-(Methylthio)propanoyl-CoA. ATP + 3-(Methylthio)propanoate + CoA <=> AMP + Diphosphate + 3-(Methylthio)propanoyl-CoA (R10820, EC 6.2.1.44). Catalysed by 3-(methylthio)propionyl---CoA ligase: CK627_14700.
- Hydrogen sulfide <=> Sulfur. Hydrogen sulfide + 2 Ferricytochrome c <=> Sulfur + 2 Ferrocytochrome c + 2 H+ (R09499, EC 1.8.2.3). Catalysed by cytochrome subunit of sulfide dehydrogenase: CK627_11995.
- Acetaldehyde <=> Acetate. Acetaldehyde + NADP+ + H2O <=> Acetate + NADPH + H+ (R00711, EC 1.2.1.-). Catalysed by aldehyde dehydrogenase: CK627_19930.
- Glycolate <=> Glyoxylate. Glycolate + NAD+ <=> Glyoxylate + NADH + H+ (R00717, EC 1.1.1.29). Catalysed by glycerate dehydrogenase: CK627_09575.
- Fumarate + Acetoacetate <=> 4-Fumarylacetoacetate. Acetoacetate + Fumarate <=> 4-Fumarylacetoacetate + H2O (R01364, EC 3.7.1.2). Catalysed by fumarylacetoacetate (FAA) hydrolase: CK627_12530.
- (S)-Malate <=> Glyoxylate. (S)-Malate + CoA <=> Acetyl-CoA + H2O + Glyoxylate (R00472, EC 2.3.3.9). Catalysed by malate synthase: CK627_11720.
- Pyruvate <=> Phosphoenolpyruvate. ATP + Pyruvate <=> ADP + Phosphoenolpyruvate (R00200, EC 2.7.1.40). Catalysed by pyruvate kinase: CK627_10520, pyk (CK627_19455).
- Phosphonoacetaldehyde <=> Acetaldehyde. Phosphonoacetaldehyde + H2O <=> Acetaldehyde + Orthophosphate (R00747, EC 3.11.1.1). Catalysed by phosphonoacetaldehyde hydrolase: CK627_16350.
- Pyruvate <=> Acetyl-CoA. Pyruvate + CoA + NAD+ <=> Acetyl-CoA + CO2 + NADH + H+ (R00209, EC 1.2.1.104). Catalysed by pyruvate dehydrogenase E1 component: aceE (CK627_01550); dihydrolipoyl dehydrogenase: lpdA (CK627_01540); pyruvate dehydrogenase E2 component (dihydrolipoyllysine-residue acetyltransferase): aceF (CK627_01545).
- Pyruvate <=> Acetyl-CoA. Acetyl-CoA + Formate <=> CoA + Pyruvate (R00212, EC 2.3.1.54). Catalysed by formate C-acetyltransferase: pflB (CK627_16345).
- Succinate semialdehyde <=> Succinate. Succinate semialdehyde + NAD+ + H2O <=> Succinate + NADH + H+ (R00713, EC 1.2.1.16). Catalysed by succinate-semialdehyde dehydrogenase / glutarate-semialdehyde dehydrogenase: gabD.
- Succinate semialdehyde <=> Succinate. Succinate semialdehyde + NADP+ + H2O <=> Succinate + NADPH + H+ (R00714, EC 1.2.1.16, 1.2.1.79). Catalysed by succinate-semialdehyde dehydrogenase / glutarate-semialdehyde dehydrogenase: gabD.
- L-Glutamate <=> L-Glutamine. 2 L-Glutamate + NADP+ <=> L-Glutamine + 2-Oxoglutarate + NADPH + H+ (R00114, EC 1.4.1.13). Catalysed by glutamate synthase (NADPH) large chain: CK627_12305; glutamate synthase (NADPH) small chain: CK627_12300.
- L-Glutamate <=> 2-Oxoglutarate. L-Glutamate + NAD+ + H2O <=> 2-Oxoglutarate + Ammonia + NADH + H+ (R00243, EC 1.4.1.2). Catalysed by glutamate dehydrogenase: CK627_15315.
- 2-Oxoglutarate <=> Succinyl-CoA. 2-Oxoglutarate + CoA + NAD+ <=> Succinyl-CoA + CO2 + NADH + H+ (R08549, EC 1.2.1.105). Catalysed by 2-oxoglutarate dehydrogenase E1 component: sucA (CK627_16410); dihydrolipoyl dehydrogenase: lpdA; 2-oxoglutarate dehydrogenase E2 component (dihydrolipoamide succinyltransferase): CK627_16405.
- L-Glutamate <=> 4-Aminobutanoate. L-Glutamate <=> 4-Aminobutanoate + CO2 (R00261, EC 4.1.1.15). Catalysed by glutamate decarboxylase: CK627_21915.
- 4-Aminobutanoate <=> Succinate semialdehyde. 4-Aminobutanoate + 2-Oxoglutarate <=> Succinate semialdehyde + L-Glutamate (R01648, EC 2.6.1.19). Catalysed by 4-aminobutyrate aminotransferase / (S)-3-amino-2-methylpropionate transaminase / 5-aminovalerate transaminase: gabT.
- L-Glutamate <=> L-Glutamyl-tRNA(Glu). tRNA(Glu) + L-Glutamate + ATP <=> L-Glutamyl-tRNA(Glu) + Diphosphate + AMP (R05578, EC 6.1.1.17). Catalysed by glutamyl-tRNA synthetase: CK627_08515.
- L-Glutamyl-tRNA(Glu) <=> (S)-4-Amino-5-oxopentanoate. L-Glutamyl-tRNA(Glu) + NADPH + H+ <=> (S)-4-Amino-5-oxopentanoate + tRNA(Glu) + NADP+ (R04109, EC 1.2.1.70). Catalysed by glutamyl-tRNA reductase: CK627_10015.
- (S)-4-Amino-5-oxopentanoate <=> 5-Aminolevulinate. 5-Aminolevulinate <=> (S)-4-Amino-5-oxopentanoate (R02272, EC 5.4.3.8). Catalysed by glutamate-1-semialdehyde 2,1-aminomutase: hemL (CK627_22040).
- 5-Aminolevulinate <=> Porphobilinogen. 2 5-Aminolevulinate <=> Porphobilinogen + 2 H2O (R00036, EC 4.2.1.24). Catalysed by porphobilinogen synthase: CK627_04190.
- Porphobilinogen <=> Hydroxymethylbilane. 4 Porphobilinogen + H2O <=> Hydroxymethylbilane + 4 Ammonia (R00084, EC 2.5.1.61). Catalysed by hydroxymethylbilane synthase: CK627_06150.
- Hydroxymethylbilane <=> Uroporphyrinogen III. Hydroxymethylbilane <=> Uroporphyrinogen III + H2O (R03165, EC 4.2.1.75). Catalysed by uroporphyrinogen-III synthase: CK627_06145.
- Uroporphyrinogen III <=> Precorrin 2. 2 S-Adenosyl-L-methionine + Uroporphyrinogen III <=> 2 S-Adenosyl-L-homocysteine + Precorrin 2 (R03194, EC 2.1.1.107). Catalysed by uroporphyrin-III C-methyltransferase / precorrin-2 dehydrogenase / sirohydrochlorin ferrochelatase: cobA (CK627_02860), cobA (CK627_22285); uroporphyrin-III C-methyltransferase: CK627_06140.
- Precorrin 2 <=> Sirohydrochlorin. Precorrin 2 + NAD+ <=> Sirohydrochlorin + NADH + H+ (R03947, EC 1.3.1.76). Catalysed by uroporphyrin-III C-methyltransferase / precorrin-2 dehydrogenase / sirohydrochlorin ferrochelatase: cobA.
- Isocitrate <=> Glyoxylate. Isocitrate <=> Succinate + Glyoxylate (R00479, EC 4.1.3.1). Catalysed by isocitrate/methylisocitrate lyase: CK627_11715.
- Isocitrate <=> 2-Oxoglutarate. Isocitrate + NAD+ <=> 2-Oxoglutarate + CO2 + NADH + H+ (R00709, EC 1.1.1.41). Catalysed by isocitrate dehydrogenase (NAD+): CK627_20380.
- 3-Phospho-D-glycerate <=> 3-Phosphonooxypyruvate. 3-Phospho-D-glycerate + NAD+ <=> 3-Phosphonooxypyruvate + NADH + H+ (R01513, EC 1.1.1.95). Catalysed by D-3-phosphoglycerate dehydrogenase / 2-oxoglutarate reductase: CK627_08950, CK627_12160.
- Glycerone phosphate <=> Methylglyoxal. Glycerone phosphate <=> Methylglyoxal + Orthophosphate (R01016, EC 4.2.3.3). Catalysed by methylglyoxal synthase: CK627_01395.
- D-Ribose 5-phosphate <=> 5-Phospho-alpha-D-ribose 1-diphosphate. ATP + D-Ribose 5-phosphate <=> AMP + 5-Phospho-alpha-D-ribose 1-diphosphate (R01049, EC 2.7.6.1). Catalysed by ribose-phosphate pyrophosphokinase: CK627_09995.
- L-Serine <=> O-Acetyl-L-serine. L-Serine + Acetyl-CoA <=> O-Acetyl-L-serine + CoA (R00586, EC 2.3.1.30). Catalysed by serine O-acetyltransferase: CK627_04720.
- Hydrogen sulfide + O-Acetyl-L-serine <=> Acetate + L-Cysteine. O-Acetyl-L-serine + Hydrogen sulfide <=> L-Cysteine + Acetate (R00897, EC 2.5.1.47). Catalysed by cysteine synthase: cysK (CK627_10590).
- L-Serine <=> 5,10-Methylenetetrahydromethanopterin. L-Serine + 5,6,7,8-Tetrahydromethanopterin <=> 5,10-Methylenetetrahydromethanopterin + Glycine + H2O (R09099, EC 2.1.2.1). Catalysed by glycine hydroxymethyltransferase: glyA.
- 2-Phospho-D-glycerate <=> 3-Phospho-D-glycerate (R01518, EC 5.4.2.12). Catalysed by 2,3-bisphosphoglycerate-independent phosphoglycerate mutase: CK627_05255.
- alpha-D-Glucose 6-phosphate <=> beta-D-Fructose 6-phosphate (R02740, EC 5.3.1.9). Catalysed by glucose-6-phosphate isomerase: CK627_04525.
- Homogentisate <=> 4-Maleylacetoacetate. Homogentisate + Oxygen <=> 4-Maleylacetoacetate (R02519, EC 1.13.11.5). Catalysed by homogentisate 1,2-dioxygenase: CK627_12525.
- 4-Maleylacetoacetate <=> 4-Fumarylacetoacetate (R03181, EC 5.2.1.2). Catalysed by maleylacetoacetate isomerase: maiA (CK627_12535).
- 4-Hydroxybenzoate <=> Phenol. 4-Hydroxybenzoate <=> Phenol + CO2 (R01238, EC 4.1.1.61). Catalysed by flavin prenyltransferase: CK627_22185.
- Formate <=> CO2. Formate + NAD+ <=> H+ + CO2 + NADH (R00519, EC 1.17.1.9). Catalysed by formate dehydrogenase major subunit: CK627_10455; formate dehydrogenase iron-sulfur subunit: CK627_10460; formate dehydrogenase subunit gamma: CK627_10465.
- S-(Hydroxymethyl)glutathione <=> S-Formylglutathione. S-(Hydroxymethyl)glutathione + NAD+ <=> S-Formylglutathione + NADH + H+ (R06983, EC 1.1.1.284). Catalysed by S-(hydroxymethyl)glutathione dehydrogenase / alcohol dehydrogenase: CK627_04835.
- S-Formylglutathione <=> Formate. S-Formylglutathione + H2O <=> Formate + Glutathione (R00527, EC 3.1.2.12). Catalysed by S-formylglutathione hydrolase: fghA (CK627_04830).
- D-Gluconic acid <=> 6-Phospho-D-gluconate. ATP + D-Gluconic acid <=> ADP + 6-Phospho-D-gluconate (R01737, EC 2.7.1.12). Catalysed by gluconokinase: idnK (CK627_05225).
- L-Aspartate 4-semialdehyde <=> (2S,4S)-4-Hydroxy-2,3,4,5-tetrahydrodipicolinate. L-Aspartate 4-semialdehyde + Pyruvate <=> (2S,4S)-4-Hydroxy-2,3,4,5-tetrahydrodipicolinate + H2O (R10147, EC 4.3.3.7). Catalysed by 4-hydroxy-tetrahydrodipicolinate synthase: CK627_01240, CK627_21735.
- 3-Hydroxypimeloyl-CoA <=> 3-Oxopimeloyl-CoA. 3-Hydroxypimeloyl-CoA + NAD+ <=> 3-Oxopimeloyl-CoA + NADH + H+ (R05305, EC 1.1.1.35). Catalysed by 3-hydroxyacyl-CoA dehydrogenase / enoyl-CoA hydratase / 3-hydroxybutyryl-CoA epimerase: fadJ; 3-hydroxyacyl-CoA dehydrogenase / enoyl-CoA hydratase / 3-hydroxybutyryl-CoA epimerase / enoyl-CoA isomerase: fadB.
- 3-Oxopimeloyl-CoA <=> Glutaryl-CoA. 3-Oxopimeloyl-CoA + CoA <=> Glutaryl-CoA + Acetyl-CoA (R05586, EC 2.3.1.16). Catalysed by acetyl-CoA acyltransferase: CK627_04440, fadI.
- Xanthine <=> Urate. Xanthine + NAD+ + H2O <=> Urate + NADH + H+ (R02103, EC 1.17.1.4). Catalysed by xanthine dehydrogenase molybdenum-binding subunit: CK627_14665; xanthine dehydrogenase FAD-binding subunit: CK627_14670; xanthine dehydrogenase iron-sulfur-binding subunit: CK627_14675.
- Ammonia <=> L-Glutamine. ATP + L-Glutamate + Ammonia <=> ADP + Orthophosphate + L-Glutamine (R00253, EC 6.3.1.2). Catalysed by glutamine synthetase: CK627_02955, glnA (CK627_05170).
- Acrylic acid <=> Acrylamide. Acrylic acid + Ammonia <=> Acrylamide + H2O (R05551, EC 3.5.1.4). Catalysed by amidase: CK627_07580.
- 3'-Phosphoadenylyl sulfate <=> Adenylyl sulfate. 3'-Phosphoadenylyl sulfate + H2O <=> Adenylyl sulfate + Orthophosphate (R00508, EC 3.1.3.7). Catalysed by 3'(2'), 5'-bisphosphate nucleotidase: cysQ (CK627_06720), cysQ (CK627_21930).
- O-Succinyl-L-homoserine + Hydrogen sulfide <=> L-Homocysteine + Succinate (R01288, EC 2.5.1.48). Catalysed by cystathionine gamma-synthase: metB (CK627_06745).
- Hydrogen sulfide <=> Sulfur. Hydrogen sulfide + NAD+ <=> Sulfur + NADH + H+ (R10419, EC 1.8.1.18). Catalysed by CoA-dependent NAD(P)H sulfur oxidoreductase: CK627_02620.
- Hydrogen sulfide <=> Sulfur. Hydrogen sulfide + NADP+ <=> Sulfur + NADPH + H+ (R10438, EC 1.8.1.18). Catalysed by CoA-dependent NAD(P)H sulfur oxidoreductase: CK627_02620.
- Thiosulfate <=> Sulfite. Thiosulfate + Cyanide ion <=> Sulfite + Thiocyanate (R01931, EC 2.8.1.1). Catalysed by thiosulfate sulfurtransferase: CK627_04275.
- Carbamoyl phosphate <=> Ammonia + CO2. ATP + Ammonia + HCO3- <=> ADP + Carbamoyl phosphate + H2O (R00150, EC 2.7.2.2). Catalysed by carbamate kinase: arcC (CK627_02715), arcC (CK627_14605).
- D-Glucose 1-phosphate <=> UDP-glucose. UTP + D-Glucose 1-phosphate <=> Diphosphate + UDP-glucose (R00289, EC 2.7.7.9). Catalysed by UTP--glucose-1-phosphate uridylyltransferase: galU (CK627_21940).
- UDP-glucose <=> UDP-glucuronate. UDP-glucose + H2O + 2 NAD+ <=> UDP-glucuronate + 2 NADH + 2 H+ (R00286, EC 1.1.1.22). Catalysed by UDPglucose 6-dehydrogenase: CK627_21260.
- O-Phospho-L-serine <=> L-Serine. O-Phospho-L-serine + H2O <=> L-Serine + Orthophosphate (R00582, EC 3.1.3.3). Catalysed by phosphoserine phosphatase: serB (CK627_00410).
- (R)-Lactate <=> Pyruvate. (R)-Lactate + NAD+ <=> Pyruvate + NADH + H+ (R00704, EC 1.1.1.28). Catalysed by D-lactate dehydrogenase: CK627_02980.
- Ethanol <=> Acetaldehyde. Ethanol + NAD+ <=> Acetaldehyde + NADH + H+ (R00754, EC 1.1.1.1). Catalysed by S-(hydroxymethyl)glutathione dehydrogenase / alcohol dehydrogenase: CK627_04835; acetaldehyde dehydrogenase / alcohol dehydrogenase: CK627_12985; alcohol dehydrogenase: CK627_18785.
- D-Fructose 1-phosphate <=> Glycerone phosphate. D-Fructose 1-phosphate <=> Glycerone phosphate + D-Glyceraldehyde (R02568, EC 4.1.2.13). Catalysed by fructose-bisphosphate aldolase, class II: CK627_07820.
- alpha-D-Glucose <=> beta-D-Glucose (R01602, EC 5.1.3.3). Catalysed by aldose 1-epimerase: galM (CK627_02785), CK627_18935.
- beta-D-Glucose <=> beta-D-Glucose 6-phosphate. ATP + beta-D-Glucose <=> ADP + beta-D-Glucose 6-phosphate (R01600, EC 2.7.1.2). Catalysed by glucokinase: CK627_19445.
- beta-D-Glucose <=> beta-D-Glucose 6-phosphate. Polyphosphate + beta-D-Glucose <=> Polyphosphate + beta-D-Glucose 6-phosphate (R02187, EC 2.7.1.63). Catalysed by polyphosphate glucokinase: CK627_21630.
- alpha-D-Glucose <=> alpha-D-Glucose 6-phosphate. ATP + alpha-D-Glucose <=> ADP + alpha-D-Glucose 6-phosphate (R01786, EC 2.7.1.2). Catalysed by glucokinase: CK627_19445.
- alpha-D-Glucose <=> alpha-D-Glucose 6-phosphate. Polyphosphate + alpha-D-Glucose <=> Polyphosphate + alpha-D-Glucose 6-phosphate (R02189, EC 2.7.1.63). Catalysed by polyphosphate glucokinase: CK627_21630.
- D-Glucose 1-phosphate <=> alpha-D-Glucose 6-phosphate (R00959, EC 5.4.2.2). Catalysed by phosphoglucomutase: CK627_18395.
- Butanal <=> Butanoyl-CoA. Butanal + CoA + NAD+ <=> Butanoyl-CoA + NADH + H+ (R01172, EC 1.2.1.10). Catalysed by acetaldehyde dehydrogenase / alcohol dehydrogenase: CK627_12985.
- Butanoyl-CoA <=> Crotonoyl-CoA. Butanoyl-CoA + NAD+ <=> Crotonoyl-CoA + NADH + H+ (R01171, EC 1.3.1.44). Catalysed by enoyl-[acyl-carrier protein] reductase / trans-2-enoyl-CoA reductase (NAD+): CK627_03645, CK627_12915.
- Benzoyl phosphate <=> Benzoate. Benzoyl phosphate + H2O <=> Benzoate + Orthophosphate (R01421, EC 3.6.1.7). Catalysed by acylphosphatase: CK627_14925.
- Pyridoxamine <=> Pyridoxal. Pyridoxamine + H2O + Oxygen <=> Pyridoxal + Ammonia + Hydrogen peroxide (R01710, EC 1.4.3.5). Catalysed by pyridoxamine 5'-phosphate oxidase: pdxH (CK627_19120).
- Pyridoxine <=> Pyridoxal. Pyridoxine + Oxygen <=> Pyridoxal + Hydrogen peroxide (R01711, EC 1.4.3.5). Catalysed by pyridoxamine 5'-phosphate oxidase: pdxH.
- L-Homoserine <=> O-Phospho-L-homoserine. ATP + L-Homoserine <=> ADP + O-Phospho-L-homoserine (R01771, EC 2.7.1.39). Catalysed by homoserine kinase: CK627_10695.
- O-Phospho-L-homoserine <=> L-Threonine. O-Phospho-L-homoserine + H2O <=> L-Threonine + Orthophosphate (R01466, EC 4.2.3.1). Catalysed by threonine synthase: CK627_07740, CK627_10700.
- L-Homoserine <=> L-Aspartate 4-semialdehyde. L-Homoserine + NAD+ <=> L-Aspartate 4-semialdehyde + NADH + H+ (R01773, EC 1.1.1.3). Catalysed by bifunctional aspartokinase / homoserine dehydrogenase 1: CK627_10690; bifunctional aspartokinase / homoserine dehydrogenase 2: CK627_06750.
- L-Homoserine <=> L-Aspartate 4-semialdehyde. L-Homoserine + NADP+ <=> L-Aspartate 4-semialdehyde + NADPH + H+ (R01775, EC 1.1.1.3). Catalysed by bifunctional aspartokinase / homoserine dehydrogenase 1: CK627_10690; bifunctional aspartokinase / homoserine dehydrogenase 2: CK627_06750.
- L-Homoserine <=> O-Succinyl-L-homoserine. Succinyl-CoA + L-Homoserine <=> CoA + O-Succinyl-L-homoserine (R01777, EC 2.3.1.46). Catalysed by homoserine O-succinyltransferase/O-acetyltransferase: CK627_06250.
- Trimethylamine N-oxide <=> Trimethylamine. Trimethylamine + 2 Ferricytochrome c + H2O <=> Trimethylamine N-oxide + 2 Ferrocytochrome c + 2 H+ (R02560, EC 1.7.2.3). Catalysed by trimethylamine-N-oxide reductase (cytochrome c): CK627_09035; trimethylamine-N-oxide reductase (cytochrome c): CK627_02490.
- N-Succinyl-LL-2,6-diaminoheptanedioate <=> LL-2,6-Diaminoheptanedioate. N-Succinyl-LL-2,6-diaminoheptanedioate + H2O <=> Succinate + LL-2,6-Diaminoheptanedioate (R02734, EC 3.5.1.18). Catalysed by succinyl-diaminopimelate desuccinylase: dapE (CK627_18710).
- LL-2,6-Diaminoheptanedioate <=> meso-2,6-Diaminoheptanedioate (R02735, EC 5.1.1.7). Catalysed by diaminopimelate epimerase: CK627_06175.
- meso-2,6-Diaminoheptanedioate <=> L-Lysine. meso-2,6-Diaminoheptanedioate <=> L-Lysine + CO2 (R00451, EC 4.1.1.20). Catalysed by diaminopimelate decarboxylase: lysA (CK627_06170).
- D-Fructose <=> D-Fructose 1-phosphate. Protein N(pi)-phospho-L-histidine + D-Fructose <=> Protein histidine + D-Fructose 1-phosphate (R03232, EC 2.7.1.202). Catalysed by fructose PTS system EIIB component: CK627_19060; fructose PTS system EIIBC or EIIC component: CK627_15565.
- 3-Hydroxy-3-(4-methylpent-3-en-1-yl)glutaryl-CoA <=> 7-Methyl-3-oxo-6-octenoyl-CoA. 3-Hydroxy-3-(4-methylpent-3-en-1-yl)glutaryl-CoA <=> 7-Methyl-3-oxo-6-octenoyl-CoA + Acetate (R08090, EC 4.1.3.4). Catalysed by hydroxymethylglutaryl-CoA lyase: CK627_14015.
- 7-Methyl-3-oxo-6-octenoyl-CoA <=> 5-Methylhex-4-enoyl-CoA + Acetyl-CoA. 7-Methyl-3-oxo-6-octenoyl-CoA + CoA <=> 5-Methylhex-4-enoyl-CoA + Acetyl-CoA (R08091, EC 2.3.1.16). Catalysed by acetyl-CoA acyltransferase: CK627_04440, fadI.
- (2E)-5-Methylhexa-2,4-dienoyl-CoA <=> 3-Hydroxy-5-methylhex-4-enoyl-CoA. (2E)-5-Methylhexa-2,4-dienoyl-CoA + H2O <=> 3-Hydroxy-5-methylhex-4-enoyl-CoA (R08093, EC 4.2.1.17). Catalysed by 3-hydroxyacyl-CoA dehydrogenase / enoyl-CoA hydratase / 3-hydroxybutyryl-CoA epimerase: fadJ; 3-hydroxyacyl-CoA dehydrogenase / enoyl-CoA hydratase / 3-hydroxybutyryl-CoA epimerase / enoyl-CoA isomerase: fadB.
- 3-Hydroxy-5-methylhex-4-enoyl-CoA <=> 5-Methyl-3-oxo-4-hexenoyl-CoA. 3-Hydroxy-5-methylhex-4-enoyl-CoA + NAD+ <=> 5-Methyl-3-oxo-4-hexenoyl-CoA + NADH + H+ (R08094, EC 1.1.1.35). Catalysed by 3-hydroxyacyl-CoA dehydrogenase / enoyl-CoA hydratase / 3-hydroxybutyryl-CoA epimerase: fadJ; 3-hydroxyacyl-CoA dehydrogenase / enoyl-CoA hydratase / 3-hydroxybutyryl-CoA epimerase / enoyl-CoA isomerase: fadB.
- 5-Methyl-3-oxo-4-hexenoyl-CoA <=> 3-Methylcrotonyl-CoA. 5-Methyl-3-oxo-4-hexenoyl-CoA + CoA <=> 3-Methylcrotonyl-CoA + Acetyl-CoA (R08095, EC 2.3.1.16). Catalysed by acetyl-CoA acyltransferase: CK627_04440, fadI.
- 2-Aminoethylphosphonate <=> Phosphonoacetaldehyde. 2-Aminoethylphosphonate + Pyruvate <=> Phosphonoacetaldehyde + L-Alanine (R04152, EC 2.6.1.37). Catalysed by 2-aminoethylphosphonate-pyruvate transaminase: phnW (CK627_16360).
- O-Phospho-L-serine <=> 3-Phosphonooxypyruvate. O-Phospho-L-serine + 2-Oxoglutarate <=> 3-Phosphonooxypyruvate + L-Glutamate (R04173, EC 2.6.1.52). Catalysed by phosphoserine aminotransferase: CK627_13715.
- 2,3,4,5-Tetrahydrodipicolinate <=> (2S,4S)-4-Hydroxy-2,3,4,5-tetrahydrodipicolinate. 2,3,4,5-Tetrahydrodipicolinate + NAD+ + H2O <=> (2S,4S)-4-Hydroxy-2,3,4,5-tetrahydrodipicolinate + NADH + H+ (R04198, EC 1.17.1.8). Catalysed by 4-hydroxy-tetrahydrodipicolinate reductase: CK627_12180.
- 2,3,4,5-Tetrahydrodipicolinate <=> (2S,4S)-4-Hydroxy-2,3,4,5-tetrahydrodipicolinate. 2,3,4,5-Tetrahydrodipicolinate + NADP+ + H2O <=> (2S,4S)-4-Hydroxy-2,3,4,5-tetrahydrodipicolinate + NADPH + H+ (R04199, EC 1.17.1.8). Catalysed by 4-hydroxy-tetrahydrodipicolinate reductase: CK627_12180.
- 2,3,4,5-Tetrahydrodipicolinate <=> N-Succinyl-2-L-amino-6-oxoheptanedioate. Succinyl-CoA + 2,3,4,5-Tetrahydrodipicolinate + H2O <=> CoA + N-Succinyl-2-L-amino-6-oxoheptanedioate (R04365, EC 2.3.1.117). Catalysed by 2,3,4,5-tetrahydropyridine-2,6-dicarboxylate N-succinyltransferase: dapD (CK627_20285).
- N-Succinyl-LL-2,6-diaminoheptanedioate <=> N-Succinyl-2-L-amino-6-oxoheptanedioate. N-Succinyl-LL-2,6-diaminoheptanedioate + 2-Oxoglutarate <=> N-Succinyl-2-L-amino-6-oxoheptanedioate + L-Glutamate (R04475, EC 2.6.1.17). Catalysed by acetylornithine/N-succinyldiaminopimelate aminotransferase: CK627_09830.
- trans-3-Chloro-2-propene-1-ol <=> trans-3-Chloroallyl aldehyde. trans-3-Chloro-2-propene-1-ol + NAD+ <=> trans-3-Chloroallyl aldehyde + NADH + H+ (R05233, EC 1.1.1.1). Catalysed by S-(hydroxymethyl)glutathione dehydrogenase / alcohol dehydrogenase: CK627_04835; acetaldehyde dehydrogenase / alcohol dehydrogenase: CK627_12985; alcohol dehydrogenase: CK627_18785.
- cis-3-Chloro-2-propene-1-ol <=> cis-3-Chloroallyl aldehyde. cis-3-Chloro-2-propene-1-ol + NAD+ <=> cis-3-Chloroallyl aldehyde + NADH + H+ (R05234, EC 1.1.1.1). Catalysed by S-(hydroxymethyl)glutathione dehydrogenase / alcohol dehydrogenase: CK627_04835; acetaldehyde dehydrogenase / alcohol dehydrogenase: CK627_12985; alcohol dehydrogenase: CK627_18785.
- Benzoylacetyl-CoA <=> Benzoyl-CoA. Benzoylacetyl-CoA + CoA <=> Benzoyl-CoA + Acetyl-CoA (R05506, EC 2.3.1.16). Catalysed by acetyl-CoA acyltransferase: CK627_04440, fadI.
- 1-Hydroxymethylnaphthalene <=> 1-Naphthaldehyde. 1-Hydroxymethylnaphthalene + NAD+ <=> 1-Naphthaldehyde + NADH + H+ (R06917, EC 1.1.1.1). Catalysed by S-(hydroxymethyl)glutathione dehydrogenase / alcohol dehydrogenase: CK627_04835; acetaldehyde dehydrogenase / alcohol dehydrogenase: CK627_12985; alcohol dehydrogenase: CK627_18785.
- (2-Naphthyl)methanol <=> 2-Naphthaldehyde. (2-Naphthyl)methanol + NAD+ <=> 2-Naphthaldehyde + NADH + H+ (R06927, EC 1.1.1.1). Catalysed by S-(hydroxymethyl)glutathione dehydrogenase / alcohol dehydrogenase: CK627_04835; acetaldehyde dehydrogenase / alcohol dehydrogenase: CK627_12985; alcohol dehydrogenase: CK627_18785.
- 2-Phenylacetamide <=> Phenylacetic acid. 2-Phenylacetamide + H2O <=> Phenylacetic acid + Ammonia (R02540, EC 3.5.1.4). Catalysed by amidase: CK627_07580.
- Benzamide <=> Benzoate. Benzamide + H2O <=> Benzoate + Ammonia (R05590, EC 3.5.1.4). Catalysed by amidase: CK627_07580.
- Trinitrotoluene <=> 4-Hydroxylamino-2,6-dinitrotoluene. Trinitrotoluene + 2 NADPH + 2 H+ <=> 4-Hydroxylamino-2,6-dinitrotoluene + 2 NADP+ + H2O (R08014, EC 1.-.-.-). Catalysed by N-ethylmaleimide reductase: CK627_07555, CK627_12570.
- 2,4-Diamino-6-nitrotoluene <=> 2,4-Diamino-6-hydroxylaminotoluene (R08034, EC 1.12.99.6). Catalysed by hydrogenase large subunit: CK627_13395; hydrogenase small subunit: CK627_13380.
- Trinitrotoluene <=> 4-Hydroxylamino-2,6-dinitrotoluene. Trinitrotoluene + 2 NADH + 2 H+ <=> 4-Hydroxylamino-2,6-dinitrotoluene + 2 NAD+ + H2O (R08017, EC 1.-.-.-). Catalysed by N-ethylmaleimide reductase: CK627_07555, CK627_12570.
- Trinitrotoluene <=> 2-Hydroxylamino-4,6-dinitrotoluene. Trinitrotoluene + 2 NADH + 2 H+ <=> 2-Hydroxylamino-4,6-dinitrotoluene + 2 NAD+ + H2O (R08042, EC 1.-.-.-). Catalysed by N-ethylmaleimide reductase: CK627_07555, CK627_12570.
- (R)-Lactate <=> Methylglyoxal. (R)-Lactate <=> Methylglyoxal + H2O (R09796, EC 4.2.1.130). Catalysed by D-lactate dehydratase / protein deglycase: CK627_10160.
- 3,24-Dioxocholest-4-en-26-oyl-CoA <=> 3-Oxochol-4-en-24-oyl-CoA. 3,24-Dioxocholest-4-en-26-oyl-CoA + CoA <=> 3-Oxochol-4-en-24-oyl-CoA + Propanoyl-CoA (R13467, EC 2.3.1.16). Catalysed by acetyl-CoA acyltransferase: CK627_04440, fadI.
- 3,22-Dioxochol-4-en-24-oyl-CoA <=> 3-Oxopregnene-20-carboxyl-CoA. 3,22-Dioxochol-4-en-24-oyl-CoA + CoA <=> 3-Oxopregnene-20-carboxyl-CoA + Acetyl-CoA (R13471, EC 2.3.1.16). Catalysed by acetyl-CoA acyltransferase: CK627_04440, fadI.
- 3-[(3aS,4S,5R,7aS)-5-Hydroxy-7a-methyl-1-oxooctahydro-1H-inden-4-yl]-3-oxopropanoyl-CoA <=> (3aS,4S,5R,7aS)-5-Hydroxy-7a-methyl-1-oxooctahydro-1H-indene-4-carboxyl-CoA + Acetyl-CoA. 3-[(3aS,4S,5R,7aS)-5-Hydroxy-7a-methyl-1-oxooctahydro-1H-inden-4-yl]-3-oxopropanoyl-CoA + CoA <=> (3aS,4S,5R,7aS)-5-Hydroxy-7a-methyl-1-oxooctahydro-1H-indene-4-carboxyl-CoA + Acetyl-CoA (R13479, EC 2.3.1.16). Catalysed by acetyl-CoA acyltransferase: CK627_04440, fadI.
- 9-Carboxy-6-methyl-3,7-dioxononanoyl-CoA <=> 7-Carboxy-4-methyl-5-oxoheptanoyl-CoA. 9-Carboxy-6-methyl-3,7-dioxononanoyl-CoA + CoA <=> 7-Carboxy-4-methyl-5-oxoheptanoyl-CoA + Acetyl-CoA (R13483, EC 2.3.1.16). Catalysed by acetyl-CoA acyltransferase: CK627_04440, fadI.

Other genes on the map:
- CK627_02485: cytochrome C [K03532]
- CK627_09040: pentaheme c-type cytochrome TorC [K03532]
- CK627_09030: molecular chaperone TorD [K03533]
- fdx (CK627_17260): ISC system 2Fe-2S type ferredoxin [K04755]

The pathway described above: Microbial metabolism in diverse environments - Aeromonas dhakensis
KEGG pathway adh01120

Modules complete in this genome:
- Pentose phosphate pathway, non-oxidative phase, fructose-6P => ribose-5P (M00007)
- Assimilatory sulfate reduction, sulfate => H2S (M00176)
- Dissimilatory nitrate reduction, nitrate => ammonia (M00530)
- Phosphate acetyltransferase-acetate kinase pathway, acetyl-CoA => acetate (M00579)
- CAM (Crassulacean acid metabolism), dark (M00168)
- Methylcitrate cycle (M00982)
- Sulfur reduction, sulfur => sulfide (M00986)
